Pathway: Metabolic pathways - Mesorhizobium sp. M9A.F.Ca.ET.002.03.1.2 (part 8 of 9)
KEGG pathway mesm01100
Organism: Mesorhizobium sp. M9A.F.Ca.ET.002.03.1.2 (Prokaryotes > Bacteria > Alphaproteobacteria > Mesorhizobium)
Derived from the reference map by orthology, which does not show that the pathway is active here.

Further reactions
* Nicotinate D-ribonucleotide <=> Nicotinate D-ribonucleoside. Nicotinate D-ribonucleotide + H2O <=> Nicotinate D-ribonucleoside + Orthophosphate (R03346, EC 3.1.3.5). Catalysed by 5'/3'-nucleotidase: surE; 5'-nucleotidase / UDP-sugar diphosphatase: EJ066_02145.
* Nicotinate D-ribonucleoside <=> Nicotinate. Nicotinate D-ribonucleoside + Orthophosphate <=> Nicotinate + alpha-D-Ribose 1-phosphate + H+ (R02295, EC 2.4.2.1). Catalysed by purine-nucleoside phosphorylase: EJ066_02440; purine-nucleoside phosphorylase: EJ066_22635.
* NAD+ <=> NADP+. ATP + NAD+ <=> ADP + NADP+ (R00104, EC 2.7.1.23). Catalysed by NAD+ kinase: EJ066_24530.
* NAD+ <=> NADP+. NADPH + NAD+ <=> NADP+ + NADH (R00112, EC 1.6.1.1). Catalysed by NAD(P) transhydrogenase: EJ066_20465.
* NAD+ <=> NADP+. NADPH + NAD+ + H+ <=> NADP+ + NADH + H+ (R13176, EC 7.1.1.1). Catalysed by proton-translocating NAD(P)+ transhydrogenase subunit alpha: EJ066_09800, EJ066_09805; proton-translocating NAD(P)+ transhydrogenase subunit beta: EJ066_09810.
* dGDP <=> dGTP. dGTP + Pyruvate <=> dGDP + Phosphoenolpyruvate (R01858, EC 2.7.1.40). Catalysed by pyruvate kinase: pyk.
* dGDP <=> dGMP. ATP + dGMP <=> ADP + dGDP (R02090, EC 2.7.4.8). Catalysed by guanylate kinase: EJ066_19130.
* dCDP <=> dCMP. ATP + dCMP <=> ADP + dCDP (R01665, EC 2.7.4.25). Catalysed by CMP/dCMP kinase: EJ066_09885.
* Links Enzyme N6-(lipoyl)lysine + 4-Methyl-2-oxopentanoate and [Dihydrolipoyllysine-residue (2-methylpropanoyl)transferase] S-(3-methylbutanoyl)dihydrolipoyllysine. 4-Methyl-2-oxopentanoate + Enzyme N6-(lipoyl)lysine <=> [Dihydrolipoyllysine-residue (2-methylpropanoyl)transferase] S-(3-methylbutanoyl)dihydrolipoyllysine + CO2 (R01702, EC 1.2.4.4). Catalysed by 2-oxoisovalerate dehydrogenase E1 component subunit alpha: EJ066_07130; 2-oxoisovalerate dehydrogenase E1 component subunit beta: EJ066_07125.
* L-Alanine <=> Pyruvate. L-Alanine + NAD+ + H2O <=> Pyruvate + Ammonia + NADH + H+ (R00396, EC 1.4.1.1). Catalysed by alanine dehydrogenase: ald (EJ066_24020).
* L-Alanine <=> D-Alanine (R00401, EC 5.1.1.1). Catalysed by alanine racemase: alr (EJ066_05360).
* 2,3-Dihydroxytoluene <=> 2-Hydroxy-6-keto-2,4-heptadienoate. 2,3-Dihydroxytoluene + Oxygen <=> 2-Hydroxy-6-keto-2,4-heptadienoate (R04089, EC 1.13.11.2). Catalysed by catechol 2,3-dioxygenase: EJ066_21390.
* Formylmethanofuran <=> Formate. Formylmethanofuran + H2O <=> Formate + Methanofuran (R08060, EC 1.2.7.12). Catalysed by formylmethanofuran dehydrogenase subunit B: EJ066_29695.
* Formate <=> CO2. Formate + NAD+ <=> H+ + CO2 + NADH (R00519, EC 1.17.1.9). Catalysed by formate dehydrogenase: EJ066_27745; formate dehydrogenase major subunit: EJ066_10460, EJ066_30030, fdnG (EJ066_30035); formate dehydrogenase iron-sulfur subunit: EJ066_10465, fdxH (EJ066_30040); formate dehydrogenase subunit delta: EJ066_10450; formate dehydrogenase subunit gamma: EJ066_10470, EJ066_30045.
* 5,10-Methenyltetrahydromethanopterin <=> 5,10-Methylenetetrahydromethanopterin. 5,10-Methylenetetrahydromethanopterin + NADP+ <=> 5,10-Methenyltetrahydromethanopterin + NADPH (R08059, EC 1.5.1.-). Catalysed by methylene-tetrahydromethanopterin dehydrogenase: EJ066_29710.
* L-Citrulline <=> L-Arginine. L-Arginine + H2O <=> L-Citrulline + Ammonia (R00552, EC 3.5.3.6). Catalysed by arginine deiminase: EJ066_18020.
* 4-Guanidinobutanamide <=> 4-Guanidinobutanoate. 4-Guanidinobutanamide + H2O <=> 4-Guanidinobutanoate + Ammonia (R03180, EC 3.5.1.4). Catalysed by amidase: EJ066_01970, EJ066_02025, EJ066_02660, EJ066_07005, EJ066_12520, EJ066_12570, EJ066_27920.
* L-Arginine <=> D-Arginine (R00567, EC 5.1.1.10). Catalysed by amino-acid racemase: EJ066_05600.
* D-Arginine <=> 5-Guanidino-2-oxopentanoate. D-Arginine + 2-Oxo acid <=> 5-Guanidino-2-oxopentanoate + D-Amino acid (R02924, EC 2.6.1.21). Catalysed by D-alanine transaminase: EJ066_23870.
* L-Arginine <=> 5-Guanidino-2-oxopentanoate. L-Arginine + Pyruvate <=> 5-Guanidino-2-oxopentanoate + L-Alanine (R08197, EC 2.6.1.84). Catalysed by arginine:pyruvate transaminase: EJ066_25830.
* Indole <=> L-Tryptophan. L-Serine + Indole <=> L-Tryptophan + H2O (R00674, EC 4.2.1.20). Catalysed by tryptophan synthase alpha chain: EJ066_09230; tryptophan synthase beta chain: trpB.
* 3-Dehydroshikimate <=> Shikimate. Shikimate + NAD+ <=> 3-Dehydroshikimate + NADH + H+ (R06847, EC 1.1.1.24). Catalysed by quinate/shikimate dehydrogenase (NAD+): EJ066_01655, EJ066_30260.
* Pyridoxal phosphate <=> Pyridoxamine phosphate. Pyridoxamine phosphate + H2O + Oxygen <=> Pyridoxal phosphate + Ammonia + Hydrogen peroxide (R00277, EC 1.4.3.5). Catalysed by pyridoxamine 5'-phosphate oxidase: pdxH.
* Pyridoxamine phosphate <=> Pyridoxamine. ATP + Pyridoxamine <=> ADP + Pyridoxamine phosphate (R02493, EC 2.7.1.35). Catalysed by pyridoxine kinase: pdxY.
* D-Gluconic acid <=> D-Glucono-1,5-lactone. D-Glucono-1,5-lactone + H2O <=> D-Gluconic acid (R01519, EC 3.1.1.17). Catalysed by gluconolactonase: EJ066_06625.
* D-Glucono-1,5-lactone <=> D-Glucose. D-Glucose + Ubiquinone <=> D-Glucono-1,5-lactone + Ubiquinol (R06620, EC 1.1.5.2). Catalysed by quinoprotein glucose dehydrogenase: EJ066_26605.
* D-Gluconic acid <=> 6-Phospho-D-gluconate. ATP + D-Gluconic acid <=> ADP + 6-Phospho-D-gluconate (R01737, EC 2.7.1.12). Catalysed by gluconokinase: EJ066_27190.
* 2-Dehydro-3-deoxy-D-gluconate <=> (4S)-4,6-Dihydroxy-2,5-dioxohexanoate. 2-Dehydro-3-deoxy-D-gluconate + NAD+ <=> (4S)-4,6-Dihydroxy-2,5-dioxohexanoate + NADH + H+ (R01542, EC 1.1.1.127). Catalysed by 2-dehydro-3-deoxy-D-gluconate 5-dehydrogenase: kduD (EJ066_05525).
* O-Phospho-L-serine <=> L-Cysteine. O-Phospho-L-serine + Hydrogen sulfide <=> L-Cysteine + Orthophosphate (R07274, EC 2.5.1.47). Catalysed by cysteine synthase: EJ066_07310, cysK, EJ066_24060.
* O-Phospho-L-serine <=> S-Sulfo-L-cysteine. O-Phospho-L-serine + Thiosulfate <=> S-Sulfo-L-cysteine + Orthophosphate (R12092, EC 2.8.5.1). Catalysed by S-sulfo-L-cysteine synthase (3-phospho-L-serine-dependent): EJ066_12365.
* N-Formyl-4-amino-5-aminomethyl-2-methylpyrimidine <=> 4-Amino-5-aminomethyl-2-methylpyrimidine. N-Formyl-4-amino-5-aminomethyl-2-methylpyrimidine + H2O <=> 4-Amino-5-aminomethyl-2-methylpyrimidine + Formate (R11313, EC 3.5.1.-). Catalysed by formylaminopyrimidine deformylase: EJ066_22005.
* Tryptamine <=> Indole-3-acetaldehyde. Tryptamine + H2O + Oxygen <=> Indole-3-acetaldehyde + Ammonia + Hydrogen peroxide (R02173, EC 1.4.3.4). Catalysed by monoamine oxidase: EJ066_04205, EJ066_06760.
* Thymine <=> Thymidine. Thymidine + Orthophosphate <=> Thymine + 2-Deoxy-D-ribose 1-phosphate (R01570, EC 2.4.2.4). Catalysed by thymidine phosphorylase: deoA (EJ066_02435).
* Thymidine <=> dTMP. ATP + Thymidine <=> ADP + dTMP (R01567, EC 2.7.1.21). Catalysed by thymidine kinase: EJ066_01060.
* dTTP <=> dTMP. dTTP + H2O <=> dTMP + Diphosphate (R11323, EC 3.6.1.9, 3.6.1.-). Catalysed by nucleoside triphosphate diphosphatase: EJ066_23855; nucleoside triphosphate pyrophosphatase: EJ066_00060, EJ066_07190.
* Thymidine <=> dTMP. dTMP + H2O <=> Thymidine + Orthophosphate (R01569, EC 3.1.3.5, 3.1.3.89). Catalysed by 5'/3'-nucleotidase: surE; 5'-nucleotidase: EJ066_18845; 5'-nucleotidase / UDP-sugar diphosphatase: EJ066_02145.
* 7,8-Diaminononanoate <=> 8-Amino-7-(carboxyamino)nonanoate. 7,8-Diaminononanoate + CO2 <=> 8-Amino-7-(carboxyamino)nonanoate (R12933, EC 6.3.3.3). Catalysed by dethiobiotin synthetase: bioD.
* 3-Hydroxypimeloyl-CoA <=> 3-Oxopimeloyl-CoA. 3-Hydroxypimeloyl-CoA + NAD+ <=> 3-Oxopimeloyl-CoA + NADH + H+ (R05305, EC 1.1.1.35). Catalysed by 3-hydroxyacyl-CoA dehydrogenase / enoyl-CoA hydratase / 3-hydroxybutyryl-CoA epimerase: EJ066_11315; 3-hydroxyacyl-CoA dehydrogenase: EJ066_06190.
* Biotin <=> Biotinyl-5'-AMP. ATP + Biotin <=> Diphosphate + Biotinyl-5'-AMP (R01074, EC 6.3.4.15). Catalysed by BirA family transcriptional regulator, biotin operon repressor / biotin---[acetyl-CoA-carboxylase] ligase: EJ066_26050.
* Biotinyl-5'-AMP <=> Holo-[carboxylase]. Biotinyl-5'-AMP + Apo-[carboxylase] <=> AMP + Holo-[carboxylase] (R05145, EC 6.3.4.15). Catalysed by BirA family transcriptional regulator, biotin operon repressor / biotin---[acetyl-CoA-carboxylase] ligase: EJ066_26050.
* (S)-Allantoin <=> (R)(-)-Allantoin (R03925, EC 5.1.99.3). Catalysed by allantoin racemase: EJ066_15135.
* (S)-Ureidoglycine <=> (S)-Ureidoglycolate. (S)-Ureidoglycine + H2O <=> (S)-Ureidoglycolate + Ammonia (R05554, EC 3.5.3.26). Catalysed by (S)-ureidoglycine aminohydrolase: EJ066_09595.
* (S)-Ureidoglycolate <=> Urea. (S)-Ureidoglycolate <=> Glyoxylate + Urea (R00776, EC 4.3.2.3). Catalysed by ureidoglycolate lyase: EJ066_09590.
* Urea <=> HCO3-. Urea + 2 H2O <=> HCO3- + 2 Ammonia (R13420, EC 3.5.1.5). Catalysed by urease subunit alpha: ureC (EJ066_08220); urease subunit beta: EJ066_08205; urease subunit gamma: EJ066_08190.
* HCO3- <=> CO2. HCO3- + H+ <=> CO2 + H2O (R10092, EC 4.2.1.1). Catalysed by carbonic anhydrase: EJ066_24810.
* Maltose <=> D-Glucose. Maltose + H2O <=> 2 D-Glucose (R00028, EC 3.2.1.20). Catalysed by alpha-glucosidase: EJ066_09490, EJ066_16935.
* Tetrahydrobiopterin <=> 4a-Hydroxytetrahydrobiopterin. L-Phenylalanine + Tetrahydrobiopterin + Oxygen <=> L-Tyrosine + 4a-Hydroxytetrahydrobiopterin (R07211, EC 1.14.16.1). Catalysed by phenylalanine-4-hydroxylase: phhA.
* 4a-Hydroxytetrahydrobiopterin <=> Dihydrobiopterin. 4a-Hydroxytetrahydrobiopterin <=> Dihydrobiopterin + H2O (R04734, EC 4.2.1.96). Catalysed by 4a-hydroxytetrahydrobiopterin dehydratase: EJ066_06720, EJ066_29700.
* Tetrahydrobiopterin <=> 7,8-Dihydrobiopterin. Tetrahydrobiopterin + NADP+ <=> 7,8-Dihydrobiopterin + NADPH + H+ (R11765, EC 1.5.1.3). Catalysed by dihydrofolate reductase: EJ066_26490.
* L-Ornithine <=> L-Proline. L-Ornithine <=> L-Proline + Ammonia (R00671, EC 4.3.1.12). Catalysed by ornithine cyclodeaminase: EJ066_20340.
* Tyramine <=> 4-Hydroxyphenylacetaldehyde. Tyramine + H2O + Oxygen <=> 4-Hydroxyphenylacetaldehyde + Ammonia + Hydrogen peroxide (R02382, EC 1.4.3.4). Catalysed by monoamine oxidase: EJ066_04205, EJ066_06760.
* Sphinganine 1-phosphate <=> Ethanolamine phosphate. Sphinganine 1-phosphate <=> Ethanolamine phosphate + Hexadecanal (R02464, EC 4.1.2.27). Catalysed by sphinganine-1-phosphate aldolase: EJ066_12905.
* Galactosylceramide <=> Sulfatide. Sulfatide + H2O <=> Galactosylceramide + Sulfate (R04856, EC 3.1.6.1). Catalysed by arylsulfatase: EJ066_13465.
* Reduced FMN <=> FMN. Reduced FMN + NADP+ <=> FMN + NADPH + H+ (R05706, EC 1.5.1.38). Catalysed by FMN reductase: msuE.
* Reduced FMN <=> Dimethylbenzimidazole. Reduced FMN + Oxygen <=> Dimethylbenzimidazole + D-Erythrose 4-phosphate + H2O (R09083, EC 1.13.11.79). Catalysed by 5,6-dimethylbenzimidazole synthase: bluB (EJ066_19330).
* 2-Hydroxyhepta-2,4-dienedioate <=> 2,4-Dihydroxyhept-2-enedioate. 2-Hydroxyhepta-2,4-dienedioate + H2O <=> 2,4-Dihydroxyhept-2-enedioate (R06897, EC 4.2.1.-). Catalysed by 2-oxo-hept-3-ene-1,7-dioate hydratase: hpaH (EJ066_01695).
* 2-Oxohept-3-enedioate <=> 2,4-Dihydroxyhept-2-enedioate. 2-Oxohept-3-enedioate + H2O <=> 2,4-Dihydroxyhept-2-enedioate (R04132, EC 4.2.1.-). Catalysed by 2-oxo-hept-3-ene-1,7-dioate hydratase: hpaH.
* S-(Hydroxymethyl)glutathione <=> S-Formylglutathione. S-(Hydroxymethyl)glutathione + NAD+ <=> S-Formylglutathione + NADH + H+ (R06983, EC 1.1.1.284). Catalysed by S-(hydroxymethyl)glutathione dehydrogenase / alcohol dehydrogenase: EJ066_22210.
* 5,6,7,8-Tetrahydromethanopterin + Formaldehyde <=> 5,10-Methylenetetrahydromethanopterin. 5,6,7,8-Tetrahydromethanopterin + Formaldehyde <=> 5,10-Methylenetetrahydromethanopterin + H2O (R08058, EC 4.2.1.147). Catalysed by 5,6,7,8-tetrahydromethanopterin hydro-lyase: fae (EJ066_29735).
* Methylamine <=> N-Methyl-L-glutamate. Methylamine + L-Glutamate <=> Ammonia + N-Methyl-L-glutamate (R01586, EC 2.1.1.21). Catalysed by methylamine---glutamate N-methyltransferase subunit A: EJ066_15690; methylamine---glutamate N-methyltransferase subunit B: EJ066_15685; methylamine---glutamate N-methyltransferase subunit C: EJ066_15680.
* N-Methyl-L-glutamate <=> Formaldehyde. N-Methyl-L-glutamate + Acceptor + H2O <=> L-Glutamate + Formaldehyde + Reduced acceptor (R00609, EC 1.5.99.5). Catalysed by methylglutamate dehydrogenase subunit A: EJ066_13130, EJ066_15670, EJ066_25790; methylglutamate dehydrogenase subunit B: EJ066_13135, EJ066_15665, EJ066_25795; methylglutamate dehydrogenase subunit C: EJ066_13140, EJ066_15660, EJ066_25800; methylglutamate dehydrogenase subunit D: EJ066_13145, EJ066_15655, soxG (EJ066_25805).
* Trimethylamine N-oxide <=> Dimethylamine. Trimethylamine N-oxide <=> Dimethylamine + Formaldehyde (R02512, EC 4.1.2.32). Catalysed by trimethylamine-oxide aldolase: EJ066_15650.
* Trimethylamine <=> Trimethylamine N-oxide. Trimethylamine + NADPH + H+ + Oxygen <=> Trimethylamine N-oxide + NADP+ + H2O (R05623, EC 1.14.13.148). Catalysed by trimethylamine monooxygenase: EJ066_15735.
* Molybdoenzyme molybdenum cofactor <=> Guanylyl molybdenum cofactor. Molybdoenzyme molybdenum cofactor + GTP <=> Guanylyl molybdenum cofactor + Diphosphate (R11581, EC 2.7.7.77). Catalysed by molybdenum cofactor guanylyltransferase: mobA (EJ066_23495).
* Dopamine <=> 3,4-Dihydroxyphenylacetaldehyde. Dopamine + H2O + Oxygen <=> 3,4-Dihydroxyphenylacetaldehyde + Ammonia + Hydrogen peroxide (R04300, EC 1.4.3.4). Catalysed by monoamine oxidase: EJ066_04205, EJ066_06760.
* 3-Methoxytyramine <=> 3-Methoxy-4-hydroxyphenylacetaldehyde. 3-Methoxytyramine + H2O + Oxygen <=> 3-Methoxy-4-hydroxyphenylacetaldehyde + Hydrogen peroxide + Ammonia (R04890, EC 1.4.3.4). Catalysed by monoamine oxidase: EJ066_04205, EJ066_06760.
* 5-Oxoproline <=> L-Glutamate. ATP + 5-Oxoproline + 2 H2O <=> ADP + Orthophosphate + L-Glutamate (R00251, EC 3.5.2.9). Catalysed by 5-oxoprolinase (ATP-hydrolysing): EJ066_26850; 5-oxoprolinase (ATP-hydrolysing) subunit A: pxpA (EJ066_29155).
* Propanoate <=> Propanoyl-CoA. ATP + Propanoate + CoA <=> AMP + Diphosphate + Propanoyl-CoA (R00925, EC 6.2.1.1, 6.2.1.17). Catalysed by acetyl-CoA synthetase: acs; propionyl-CoA synthetase: EJ066_10120.
* Propanoate <=> Propanoyl-CoA. Acetyl-CoA + Propanoate <=> Acetate + Propanoyl-CoA (R00928, EC 2.8.3.1). Catalysed by propionate CoA-transferase: EJ066_02265.
* Propanoate <=> Propanoyl phosphate. ATP + Propanoate <=> ADP + Propanoyl phosphate (R01353, EC 2.7.2.1). Catalysed by acetate kinase: EJ066_29345.
* D-Tagatose 6-phosphate <=> D-Tagatose 1,6-bisphosphate. D-Tagatose 6-phosphate + ATP <=> D-Tagatose 1,6-bisphosphate + ADP (R03236, EC 2.7.1.11). Catalysed by ATP-dependent phosphofructokinase / diphosphate-dependent phosphofructokinase: EJ066_09440.
* D-Tagatose 1,6-bisphosphate <=> D-Glyceraldehyde 3-phosphate. D-Tagatose 1,6-bisphosphate <=> Glycerone phosphate + D-Glyceraldehyde 3-phosphate (R01069, EC 4.1.2.40). Catalysed by tagatose 1,6-diphosphate aldolase: EJ066_30880.
* D-Tagatose 6-phosphate <=> D-Fructose 6-phosphate (R11623, EC 5.1.3.40). Catalysed by D-tagatose 6-phosphate 4-epimerase: EJ066_04020.
* myo-Inositol 4-phosphate <=> myo-Inositol. myo-Inositol 4-phosphate + H2O <=> myo-Inositol + Orthophosphate (R01186, EC 3.1.3.25). Catalysed by myo-inositol-1(or 4)-monophosphatase: EJ066_05105, EJ066_19965.
* Glycerone <=> Glycerone phosphate. Phosphoenolpyruvate + Glycerone <=> Pyruvate + Glycerone phosphate (R01012, EC 2.7.1.121). Catalysed by phosphoenolpyruvate---glycerone phosphotransferase subunit DhaK: dhaK (EJ066_10130), dhaK (EJ066_15460); phosphoenolpyruvate---glycerone phosphotransferase subunit DhaL: dhaL (EJ066_10155), dhaL (EJ066_15455); phosphoenolpyruvate---glycerone phosphotransferase subunit DhaM: dhaM (EJ066_10150).
* 4-Aminobutyraldehyde <=> 4-Aminobutanoate. 4-Aminobutyraldehyde + NADP+ + H2O <=> 4-Aminobutanoate + NADPH + H+ (R01986, EC 1.2.1.3). Catalysed by aldehyde dehydrogenase (NAD+): EJ066_01340, EJ066_07955, EJ066_15640, EJ066_15960.
* 4-Aminobutyraldehyde <=> 4-Aminobutanoate. 4-Aminobutyraldehyde + NAD+ + H2O <=> 4-Aminobutanoate + NADH + H+ (R02549, EC 1.2.1.19, 1.2.1.3). Catalysed by aldehyde dehydrogenase (NAD+): EJ066_01340, EJ066_07955, EJ066_15640, EJ066_15960; aminobutyraldehyde dehydrogenase: EJ066_10445.
* Putrescine <=> 4-Aminobutyraldehyde. Putrescine + Pyruvate <=> 4-Aminobutyraldehyde + L-Alanine (R08714, EC 2.6.1.113). Catalysed by putrescine---pyruvate transaminase: EJ066_01465, EJ066_25550.
* L-Noradrenaline <=> 3,4-Dihydroxymandelaldehyde. L-Noradrenaline + H2O + Oxygen <=> 3,4-Dihydroxymandelaldehyde + Ammonia + Hydrogen peroxide (R02532, EC 1.4.3.4). Catalysed by monoamine oxidase: EJ066_04205, EJ066_06760.
* 3,4-Dihydroxymandelaldehyde <=> L-Adrenaline. L-Adrenaline + H2O + Oxygen <=> 3,4-Dihydroxymandelaldehyde + Methylamine + Hydrogen peroxide (R02919, EC 1.4.3.4). Catalysed by monoamine oxidase: EJ066_04205, EJ066_06760.
* L-Metanephrine <=> 3-Methoxy-4-hydroxyphenylglycolaldehyde. L-Metanephrine + H2O + Oxygen <=> 3-Methoxy-4-hydroxyphenylglycolaldehyde + Hydrogen peroxide + Methylamine (R04894, EC 1.4.3.4). Catalysed by monoamine oxidase: EJ066_04205, EJ066_06760.
* 3,4-Dihydroxymandelaldehyde <=> 3,4-Dihydroxyphenylethyleneglycol. 3,4-Dihydroxyphenylethyleneglycol + NAD+ <=> 3,4-Dihydroxymandelaldehyde + NADH + H+ (R04880, EC 1.1.1.1). Catalysed by alcohol dehydrogenase: EJ066_25150; S-(hydroxymethyl)glutathione dehydrogenase / alcohol dehydrogenase: EJ066_22210; alcohol dehydrogenase, propanol-preferring: EJ066_25150, adhP, EJ066_17955.
* L-Normetanephrine <=> 3-Methoxy-4-hydroxyphenylglycolaldehyde. L-Normetanephrine + H2O + Oxygen <=> 3-Methoxy-4-hydroxyphenylglycolaldehyde + Ammonia + Hydrogen peroxide (R04893, EC 1.4.3.4). Catalysed by monoamine oxidase: EJ066_04205, EJ066_06760.
* Creatinine <=> Creatine. Creatinine + H2O <=> Creatine (R01884, EC 3.5.2.10). Catalysed by creatinine amidohydrolase: EJ066_25880, EJ066_29590.
* Creatinine <=> N-Methylhydantoin. Creatinine + H2O <=> N-Methylhydantoin + Ammonia (R02922, EC 3.5.4.21). Catalysed by cytosine/creatinine deaminase: EJ066_10375, EJ066_25855.
* N-Methylhydantoin <=> N-Carbamoylsarcosine. ATP + N-Methylhydantoin + 2 H2O <=> ADP + Orthophosphate + N-Carbamoylsarcosine (R03187, EC 3.5.2.14). Catalysed by N-methylhydantoinase A: EJ066_07970; N-methylhydantoinase B: EJ066_07975.
* L-Glutamate 5-semialdehyde <=> L-Glutamate. L-Glutamate 5-semialdehyde + NAD+ + H2O <=> L-Glutamate + NADH + H+ (R00245, EC 1.2.1.88). Catalysed by RHH-type transcriptional regulator, proline utilization regulon repressor / proline dehydrogenase / delta 1-pyrroline-5-carboxylate dehydrogenase: putA.
* 3'-Phosphoadenylyl sulfate <=> Adenylyl sulfate. 3'-Phosphoadenylyl sulfate + H2O <=> Adenylyl sulfate + Orthophosphate (R00508, EC 3.1.3.7). Catalysed by 3'(2'), 5'-bisphosphate nucleotidase: cysQ (EJ066_16850).
* Galactitol <=> D-Tagatose. Galactitol + NAD+ <=> D-Tagatose + NADH + H+ (R02928, EC 1.1.1.16). Catalysed by galactitol 2-dehydrogenase / sorbitol dehydrogenase: EJ066_08300.
* D-Tagatose <=> D-Tagatose 6-phosphate. ATP + D-Tagatose <=> ADP + D-Tagatose 6-phosphate (R02927, EC 2.7.1.101). Catalysed by tagatose kinase: EJ066_04025.
* D-Galactose <=> D-Galactono-1,4-lactone. D-Galactose + NAD+ <=> D-Galactono-1,4-lactone + NADH + H+ (R01094, EC 1.1.1.48). Catalysed by D-galactose 1-dehydrogenase: EJ066_24325; galactose dehydrogenase: EJ066_07780.
* D-Galactose <=> D-Galactono-1,4-lactone. D-Galactose + NADP+ <=> D-Galactono-1,4-lactone + NADPH + H+ (R01097, EC 1.1.1.120, 1.1.1.48). Catalysed by D-galactose 1-dehydrogenase: EJ066_24325; galactose dehydrogenase: EJ066_07780.
* Arabinan <=> L-Arabinose. Arabinan + H2O <=> Arabinan + L-Arabinose (R01762, EC 3.2.1.55). Catalysed by alpha-L-arabinofuranosidase: EJ066_14370.
* Raffinose <=> Sucrose. Raffinose + H2O <=> D-Galactose + Sucrose (R01103, EC 3.2.1.22). Catalysed by alpha-galactosidase: EJ066_16275, EJ066_16300.
* Raffinose <=> Melibiose. Raffinose + H2O <=> Melibiose + D-Fructose (R02410, EC 3.2.1.26). Catalysed by beta-fructofuranosidase: EJ066_25985.
* Melibiose <=> D-Glucose. Melibiose + H2O <=> D-Galactose + D-Glucose (R01101, EC 3.2.1.22). Catalysed by alpha-galactosidase: EJ066_16275, EJ066_16300.
* Stachyose <=> D-Gal alpha 1->6D-Gal alpha 1->6D-Glucose. Stachyose + H2O <=> D-Gal alpha 1->6D-Gal alpha 1->6D-Glucose + D-Fructose (R03635, EC 3.2.1.26). Catalysed by beta-fructofuranosidase: EJ066_25985.
* D-Gal alpha 1->6D-Gal alpha 1->6D-Glucose <=> D-Galactose. D-Gal alpha 1->6D-Gal alpha 1->6D-Glucose + H2O <=> D-Galactose + Melibiose (R05549, EC 3.2.1.22). Catalysed by alpha-galactosidase: EJ066_16275, EJ066_16300.
* Raffinose <=> Stachyose. Stachyose + H2O <=> Raffinose + D-Galactose (R03634, EC 3.2.1.22). Catalysed by alpha-galactosidase: EJ066_16275, EJ066_16300.
* sn-Glycerol 3-phosphate <=> Glycerone phosphate. sn-Glycerol 3-phosphate + NAD+ <=> Glycerone phosphate + NADH + H+ (R00842, EC 1.1.1.94). Catalysed by glycerol-3-phosphate dehydrogenase (NAD(P)+): EJ066_06270.
* sn-Glycerol 3-phosphate <=> Glycerone phosphate. sn-Glycerol 3-phosphate + NADP+ <=> Glycerone phosphate + NADPH + H+ (R00844, EC 1.1.1.94). Catalysed by glycerol-3-phosphate dehydrogenase (NAD(P)+): EJ066_06270.
* sn-Glycerol 3-phosphate <=> Glycerol. ATP + Glycerol <=> ADP + sn-Glycerol 3-phosphate (R00847, EC 2.7.1.30). Catalysed by glycerol kinase: glpK (EJ066_22880).
* sn-Glycerol 3-phosphate <=> Glycerone phosphate. sn-Glycerol 3-phosphate + FAD <=> Glycerone phosphate + FADH2 (R00848, EC 1.1.5.3). Catalysed by glycerol-3-phosphate dehydrogenase: EJ066_22845.
* sn-Glycerol 3-phosphate <=> 1-Acyl-sn-glycerol 3-phosphate. Acyl phosphate + sn-Glycerol 3-phosphate <=> 1-Acyl-sn-glycerol 3-phosphate + Orthophosphate (R12241, EC 2.3.1.275). Catalysed by acyl phosphate:glycerol-3-phosphate acyltransferase: plsY (EJ066_22910).
* 1,2-Diacyl-sn-glycerol <=> Phosphatidate. ATP + 1,2-Diacyl-sn-glycerol <=> ADP + Phosphatidate (R02240, EC 2.7.1.107). Catalysed by diacylglycerol kinase (ATP): EJ066_22410.
* 1,2-Diacyl-sn-glycerol <=> 1,2-Diacyl-3-alpha-D-glucosyl-sn-glycerol. UDP-glucose + 1,2-Diacyl-sn-glycerol <=> UDP + 1,2-Diacyl-3-alpha-D-glucosyl-sn-glycerol (R10850, EC 2.4.1.337). Catalysed by 1,2-diacylglycerol 3-alpha-glucosyltransferase: EJ066_17015.
* N-Acetyl-D-glucosamine 6-phosphate <=> D-Glucosamine 6-phosphate. N-Acetyl-D-glucosamine 6-phosphate + H2O <=> D-Glucosamine 6-phosphate + Acetate (R02059, EC 3.5.1.25). Catalysed by N-acetylglucosamine-6-phosphate deacetylase: nagA (EJ066_07895).
* N-Acetyl-D-glucosamine 6-phosphate <=> N-Acetylmuramic acid 6-phosphate. (R)-Lactate + N-Acetyl-D-glucosamine 6-phosphate <=> N-Acetylmuramic acid 6-phosphate + H2O (R08555, EC 4.2.1.126). Catalysed by N-acetylmuramic acid 6-phosphate etherase: EJ066_07915, murQ (EJ066_15225).
* 1-Aminocyclopropane-1-carboxylate <=> 2-Oxobutanoate. 1-Aminocyclopropane-1-carboxylate + H2O <=> 2-Oxobutanoate + Ammonia (R00997, EC 3.5.99.7). Catalysed by 1-aminocyclopropane-1-carboxylate deaminase: EJ066_12320.
* Lactosylceramide <=> Globotriaosylceramide. H2O + Globotriaosylceramide <=> D-Galactose + Lactosylceramide (R05961, EC 3.2.1.22). Catalysed by alpha-galactosidase: EJ066_16275, EJ066_16300.
* 5-Dehydro-4-deoxy-D-glucuronate <=> (4S)-4,6-Dihydroxy-2,5-dioxohexanoate (R04383, EC 5.3.1.17). Catalysed by 4-deoxy-L-threo-5-hexosulose-uronate ketol-isomerase: EJ066_05530.
* 4-Deoxy-L-threo-hex-4-enopyranuronate <=> 5-Dehydro-4-deoxy-D-glucuronate (R13196, EC 4.2.99.25). Catalysed by unsaturated pyranuronate lyase: EJ066_05520.
* CDP-diacylglycerol <=> Phosphatidylglycerophosphate. CDP-diacylglycerol + sn-Glycerol 3-phosphate <=> CMP + Phosphatidylglycerophosphate (R01801, EC 2.7.8.5). Catalysed by CDP-diacylglycerol---glycerol-3-phosphate 3-phosphatidyltransferase: pgsA (EJ066_19280).
* CDP-diacylglycerol + Phosphatidylglycerol <=> Cardiolipin. Phosphatidylglycerol + CDP-diacylglycerol <=> Cardiolipin + CMP (R02030, EC 2.7.8.41). Catalysed by cardiolipin synthase (CMP-forming): EJ066_19415.
* Cardiolipin <=> Phosphatidylglycerol. 2 Phosphatidylglycerol <=> Cardiolipin + Glycerol (R07390, EC 2.7.8.-). Catalysed by cardiolipin synthase A/B: EJ066_19930.
* D-Glucose 6-phosphate <=> D-Glucose. ATP + D-Glucose <=> ADP + D-Glucose 6-phosphate (R00299, EC 2.7.1.2). Catalysed by glucokinase: EJ066_07375; glucokinase: EJ066_04085.
* D-Glucose 6-phosphate <=> D-Fructose 6-phosphate (R00771, EC 5.3.1.9). Catalysed by glucose-6-phosphate isomerase: EJ066_10540.
* D-Ornithine <=> 5-Amino-2-oxopentanoic acid. D-Ornithine + 2-Oxo acid <=> 5-Amino-2-oxopentanoic acid + D-Amino acid (R02459, EC 2.6.1.21). Catalysed by D-alanine transaminase: EJ066_23870.
* Glutathione <=> Cys-Gly. Glutathione + H2O <=> Cys-Gly + L-Glutamate (R00494, EC 3.4.19.13). Catalysed by gamma-glutamyltranspeptidase / glutathione hydrolase: ggt (EJ066_03205), ggt (EJ066_11580).
* Cys-Gly <=> Glycine + L-Cysteine. Cys-Gly + H2O <=> L-Cysteine + Glycine (R00899, EC 3.4.11.1, 3.4.11.2). Catalysed by leucyl aminopeptidase: EJ066_11220, EJ066_19175; aminopeptidase N: EJ066_18570.
* Glutathione <=> (5-L-Glutamyl)-L-amino acid. Glutathione + L-Amino acid <=> Cys-Gly + (5-L-Glutamyl)-L-amino acid (R01262, EC 2.3.2.2). Catalysed by gamma-glutamyltranspeptidase / glutathione hydrolase: ggt.
* Glutathione <=> R-S-Glutathione. RX + Glutathione <=> Halide + R-S-Glutathione (R03522, EC 2.5.1.18). Catalysed by glutathione S-transferase: EJ066_00465, EJ066_04440, EJ066_04615, EJ066_07395, EJ066_07470, EJ066_07555, EJ066_19260, EJ066_19590, EJ066_19700, EJ066_21170, EJ066_21240, EJ066_23445, EJ066_26350, EJ066_30450, EJ066_30695.
* R-S-Glutathione <=> R-S-Cysteinylglycine. R-S-Glutathione + H2O <=> R-S-Cysteinylglycine + L-Glutamate (R03916, EC 2.3.2.2). Catalysed by gamma-glutamyltranspeptidase / glutathione hydrolase: ggt.
* R-S-Cysteinylglycine <=> S-Substituted L-cysteine. R-S-Cysteinylglycine + H2O <=> S-Substituted L-cysteine + Glycine (R04951, EC 3.4.11.1, 3.4.11.2). Catalysed by leucyl aminopeptidase: EJ066_11220, EJ066_19175; aminopeptidase N: EJ066_18570.
* Glutathione disulfide <=> Glutathione. 2 Glutathione + NADP+ <=> Glutathione disulfide + NADPH + H+ (R00115, EC 1.8.1.7). Catalysed by glutathione reductase (NADPH): gor (EJ066_23595), EJ066_30350.
* Glutathione <=> 5-Oxoproline + Cys-Gly. Glutathione <=> Cys-Gly + 5-Oxoproline (R11861, EC 4.3.2.7). Catalysed by glutathione-specific gamma-glutamylcyclotransferase: EJ066_03775, EJ066_25925, EJ066_28035.
* Glutathione disulfide <=> Glutathione. 2 Glutathione + ROOH <=> Glutathione disulfide + H2O + ROH (R12578, EC 1.11.1.27). Catalysed by glutaredoxin/glutathione-dependent peroxiredoxin: EJ066_16540.
* L-Fuculose 1-phosphate <=> Glycerone phosphate. L-Fuculose 1-phosphate <=> Glycerone phosphate + (S)-Lactaldehyde (R02262, EC 4.1.2.17). Catalysed by L-fuculose-phosphate aldolase: EJ066_17550.
* L-Fucose <=> L-Fucono-1,5-lactone. L-Fucose + NAD+ <=> L-Fucono-1,5-lactone + NADH + H+ (R08926, EC 1.1.1.122). Catalysed by D-threo-aldose 1-dehydrogenase: EJ066_02970, EJ066_20950.
* Nitroalkane <=> Nitrite. Ethylnitronate + Oxygen + Reduced FMN <=> Acetaldehyde + Nitrite + FMN + H2O (R00025, EC 1.13.12.16). Catalysed by nitronate monooxygenase: EJ066_25345.
* Peptide <=> L-Proline. Peptide + H2O <=> L-Proline + Peptide (R00135, EC 3.4.11.5). Catalysed by proline iminopeptidase: pip (EJ066_18925), EJ066_30545.
* (R)-Malate <=> Pyruvate. (R)-Malate + NAD+ <=> Pyruvate + CO2 + NADH + H+ (R00215, EC 1.1.1.83). Catalysed by tartrate dehydrogenase/decarboxylase / D-malate dehydrogenase: EJ066_01475.
* 4-Hydroxy-2-oxoglutarate <=> Glyoxylate. 4-Hydroxy-2-oxoglutarate <=> Pyruvate + Glyoxylate (R00470, EC 4.1.3.42). Catalysed by 2-dehydro-3-deoxyphosphogluconate aldolase / (4S)-4-hydroxy-2-oxoglutarate aldolase: EJ066_02100.
* L-Asparagine <=> L-Aspartate. ATP + L-Aspartate + L-Glutamine + H2O <=> AMP + Diphosphate + L-Asparagine + L-Glutamate (R00578, EC 6.3.5.4). Catalysed by asparagine synthase (glutamine-hydrolysing): asnB (EJ066_29465).
* ITP <=> IMP. ITP + H2O <=> IMP + Diphosphate (R00720, EC 3.6.1.66). Catalysed by XTP/dITP diphosphohydrolase: rdgB; nucleoside triphosphate diphosphatase: EJ066_23855.
* ITP <=> IDP. ATP + IDP <=> ADP + ITP (R00722, EC 2.7.4.6). Catalysed by nucleoside-diphosphate kinase: EJ066_13540, EJ066_19325.
* Ethanol <=> Acetaldehyde. Ethanol + NAD+ <=> Acetaldehyde + NADH + H+ (R00754, EC 1.1.1.1). Catalysed by alcohol dehydrogenase: EJ066_25150; S-(hydroxymethyl)glutathione dehydrogenase / alcohol dehydrogenase: EJ066_22210; alcohol dehydrogenase, propanol-preferring: EJ066_25150, adhP, EJ066_17955.
* D-Sorbitol <=> D-Fructose. D-Sorbitol + NAD+ <=> D-Fructose + NADH + H+ (R00875, EC 1.1.1.-). Catalysed by galactitol 2-dehydrogenase / sorbitol dehydrogenase: EJ066_08300.
* D-Ribose <=> D-Ribose 5-phosphate. ATP + D-Ribose <=> ADP + D-Ribose 5-phosphate (R01051, EC 2.7.1.15). Catalysed by ribokinase: EJ066_02655, rbsK (EJ066_20985).
* O-Acetyl-L-homoserine <=> L-Homocysteine. O-Acetyl-L-homoserine + Hydrogen sulfide <=> L-Homocysteine + Acetate (R01287, EC 2.5.1.49). Catalysed by O-acetylhomoserine (thiol)-lyase: EJ066_20900.
* Acyl-[acyl-carrier protein] <=> trans-2,3-Dehydroacyl-[acyl-carrier protein]. Acyl-[acyl-carrier protein] + NADP+ <=> trans-2,3-Dehydroacyl-[acyl-carrier protein] + NADPH + H+ (R01404, EC 1.3.1.10). Catalysed by enoyl-[acyl-carrier protein] reductase I: fabI.
* 5-Methylcytosine <=> Thymine. 5-Methylcytosine + H2O <=> Thymine + Ammonia (R01411, EC 3.5.4.1). Catalysed by cytosine/creatinine deaminase: EJ066_10375, EJ066_25855.
* D-Xylonate <=> 2-Dehydro-3-deoxy-D-xylonate. D-Xylonate <=> 2-Dehydro-3-deoxy-D-xylonate + H2O (R02429, EC 4.2.1.82). Catalysed by xylonate dehydratase: EJ066_10495.
* D-Xylose <=> D-Xylulose (R01432, EC 5.3.1.5). Catalysed by xylose isomerase: xylA.
